One subsystem of Path2Models BMID000000140444, a genome-scale metabolic model of Haloterrigena turkmenica (strain ATCC 51198 / DSM 5511 / NCIMB 13204 / VKM B-1734): 38 reactions and 83 genes.
The model assigns no subsystems; reactions are grouped by the KEGG pathway of their KEGG reaction, so a group may be only a fragment of its pathway. Arrows are two-way because the pipeline did not curate directions.

1. D-fructose-1,6-bisphosphate D-glyceraldehyde-3-phosphate-lyase (glycerone-phosphate-forming), EC 4.1.2.13
   D-fructofuranose 1,6-bisphosphate(4-) ⇌ D-glyceraldehyde 3-phosphate + glycerone phosphate  (intracellular)
   Genes: HTUR_RS04235 or HTUR_RS05770 or MetaCyc_GH7B_873_MONOMER or MetaCyc_GH7B_1192_MONOMER

2. D-Fructose-1,6-bisphosphate 1-phosphohydrolase, EC 3.1.3.11
   H2O + D-fructofuranose 1,6-bisphosphate(4-) ⇌ beta-D-fructofuranose 6-phosphate(2-) + phosphate  (intracellular)
   Genes: HTUR_RS05765 or MetaCyc_GH7B_1191_MONOMER

3. ATP:D-fructose-6-phosphate 1-phosphotransferase, EC 2.7.1.11
   H(+) + D-fructofuranose 1,6-bisphosphate(4-) + ADP ⇌ ATP + beta-D-fructofuranose 6-phosphate(2-)  (intracellular)
   Genes: HTUR_RS05765

4. O-phospho-L-serine phosphohydrolase, EC 3.1.3.2, 3.1.3.26, 3.1.3.3, 3.1.3.8
   H2O + O-phospho-L-serine ⇌ L-serine + phosphate  (intracellular)
   Genes: serB or MetaCyc_GH7B_70_MONOMER

5. L-Serine:glyoxylate aminotransferase, EC 2.6.1.45
   L-serine + glyoxylate ⇌ glycine + 3-hydroxypyruvate  (intracellular)
   Genes: HTUR_RS09145 or glyA or glyA or glyA

6. 5,10-Methylenetetrahydrofolate:glycine hydroxymethyltransferase, EC 2.1.2.1
   (6R)-5,10-methylenetetrahydrofolate + H2O + glycine ⇌ L-serine + (6S)-5,6,7,8-tetrahydrofolate  (intracellular)
   Genes: glyA or glyA or glyA or gcvT or ygfZ or gcvT or MetaCyc_GH7B_4814_MONOMER or MetaCyc_GH7B_4210_MONOMER or MetaCyc_GH7B_1732_MONOMER

7. 5,10-methylenetetrahydromethanopterin:glycine hydroxymethyltransferase, EC 2.1.2.-, 2.1.2.1
   H2O + glycine + 5,10-methylenetetrahydromethanopterin(3-) ⇌ L-serine + 5,6,7,8-tetrahydromethanopterin(3-)  (intracellular)
   Genes: glyA or glyA or glyA

8. carbon monoxide dehydrogenase/acetyl-CoA synthase (CODH/ACS), EC 1.2.7.4, 1.2.99.2, 2.1.1.245, 2.3.1.-, 2.3.1.169
   H(+) + acetyl-CoA(4-) + 5,6,7,8-tetrahydromethanopterin(3-) ⇌ CoA + 5-methyl-5,6,7,8-tetrahydromethanopterin + carbon monoxide(1+)  (intracellular)
   Genes: HTUR_RS19405 or HTUR_RS19415

9. 5,10-Methylenetetrahydromethanopterin:coenzyme-F420 oxidoreductase, EC 1.5.99.11
   H(+) + reduced coenzyme F420 + 5,10-methylenetetrahydromethanopterin(3-) ⇌ H(+) + 5-methyl-5,6,7,8-tetrahydromethanopterin + coenzyme gamma-F420-2(4-)  (intracellular)
   Genes: HTUR_RS17575

10. 5-Methyl-5,6,7,8-tetrahydromethanopterin:2-mercaptoethanesulfonate 2-methyltransferas, EC 2.1.1.86
   5,6,7,8-tetrahydromethanopterin(3-) + methyl-CoM(1-) ⇌ 5-methyl-5,6,7,8-tetrahydromethanopterin + coenzyme M  (intracellular)

11. Hydrogen:Coenzyme F420 oxidoreductase, EC 1.12.98.1
   H(+) + reduced coenzyme F420 ⇌ H(+) + coenzyme gamma-F420-2(4-) + H2  (intracellular)
   Genes: HTUR_RS01180 or HTUR_RS15010 or MetaCyc_GH7B_3095_MONOMER or MetaCyc_GH7B_242_MONOMER

12. L-glutamate:coenzyme F420-1 ligase (GDP-forming), EC 6.3.2.34
   H(+) + coenzyme F420-1(3-) + GTP + L-glutamate ⇌ H(+) + GDP(2-) + coenzyme gamma-F420-2(4-) + phosphate  (intracellular)
   Genes: HTUR_RS17565

13. L-glutamate:coenzyme F420-0 ligase (GDP-forming), EC 6.3.2.31
   H(+) + F420-0(2-) + GTP + L-glutamate ⇌ H(+) + coenzyme F420-1(3-) + GDP(2-) + phosphate  (intracellular)
   Genes: HTUR_RS17565

14. hydrogen:N5,N10-methenyltetraydromethanopterin oxidoreductase, EC 1.12.98.2, 1.5.99.9
   H(+) + 5,10-methylenetetrahydromethanopterin(3-) ⇌ 5,10-(methanylylidene)tetrahydromethanopterin(2-) + H2  (intracellular)

15. 5,10-Methenyltetrahydromethanopterin 10-hydrolase (decyclizing), EC 3.5.4.27
   H2O + 5,10-(methanylylidene)tetrahydromethanopterin(2-) ⇌ H(+) + N(5)-formyl-5,6,7,8-tetrahydromethanopterin(3-)  (intracellular)
   Genes: mch or MetaCyc_GH7B_2250_MONOMER

16. Formylmethanofuran:5,6,7,8-tetrahydromethanopterin 5-formyltransferase, EC 2.3.1.101
   H(+) + N-formylmethanofuran(5-) + 5,6,7,8-tetrahydromethanopterin(3-) ⇌ methanofuranate(4-) + N(5)-formyl-5,6,7,8-tetrahydromethanopterin(3-)  (intracellular)

17. Formylmethanofuran:(acceptor) oxidoreductase, EC 1.2.99.5
   4 H(+) + methanofuranate(4-) + CO(2) + AH2 ⇌ N-formylmethanofuran(5-) + H2O + an oxidized electron acceptor  (intracellular)

18. carbon-monoxide,water:ferredoxin oxidoreductase, EC 1.2.7.4
   CO(2) + reduced ferredoxin ⇌ oxidized ferredoxin + H2O + carbon monoxide(1+)  (intracellular)
   Genes: HTUR_RS19405 or HTUR_RS19415

19. pyruvate:ferredoxin 2-oxidoreductase (CoA-acetylating), EC 1.2.7.-, 1.2.7.1
   H(+) + CO(2) + reduced ferredoxin + acetyl-CoA(4-) ⇌ CoA + oxidized ferredoxin + pyruvate  (intracellular)
   Genes: HTUR_RS01250 or HTUR_RS07045 or HTUR_RS07050 or HTUR_RS07060 or HTUR_RS07870 or HTUR_RS07875 or HTUR_RS07885 or HTUR_RS13505 or pdhA or HTUR_RS15825 or lpdA or HTUR_RS17710 or HTUR_RS17715 or pdhA or MetaCyc_GH7B_1471_MONOMER or MetaCyc_GH7B_2021_MONOMER

20. ATP:pyruvate,water phosphotransferase, EC 2.7.9.2
   H2O + pyruvate + ATP ⇌ 2 H(+) + AMP + phosphoenolpyruvate + phosphate  (intracellular)
   Genes: ppsA or ppsA or ppsA or pyk or MetaCyc_GH7B_4785_MONOMER or MetaCyc_GH7B_4467_MONOMER or MetaCyc_GH7B_821_MONOMER

21. 2-phospho-D-glycerate hydro-lyase (phosphoenolpyruvate-forming), EC 4.2.1.11
   H2O + phosphoenolpyruvate ⇌ 2-phospho-D-glycerate  (intracellular)
   Genes: eno or MetaCyc_GH7B_2594_MONOMER

22. 2-Phospho-D-glycerate 2,3-phosphomutase, EC 5.4.2.1, 5.4.2.4
   3-phospho-D-glycerate ⇌ 2-phospho-D-glycerate  (intracellular)
   Genes: gpmI or MetaCyc_GH7B_641_MONOMER

23. phosphate:oxaloacetate carboxy-lyase (adding phosphate;phosphoenolpyruvate-forming), EC 4.1.1.31
   H(+) + oxaloacetate + phosphate ⇌ CO(2) + H2O + phosphoenolpyruvate  (intracellular)
   Genes: ppc or ppc or ppc or HTUR_RS07405 or HTUR_RS23515

24. Formate:NAD+ oxidoreductase, EC 1.2.1.2
   formate + NAD(+) ⇌ NADH(2-) + CO(2)  (intracellular)
   Genes: fdhF or fdhF or HTUR_RS11595 or HTUR_RS11600 or HTUR_RS25790 or fdhF or HTUR_RS20215 or fdhF or fdhF or MetaCyc_GH7B_4811_MONOMER or MetaCyc_GH7B_4184_MONOMER or MetaCyc_GH7B_4225_MONOMER or MetaCyc_GH7B_704_MONOMER or MetaCyc_GH7B_1062_MONOMER

25. formate:NADP+ oxidoreductase, EC 1.2.1.2, 1.2.1.43
   formate + NADP(+) ⇌ CO(2) + NADPH  (intracellular)
   Genes: fdhF or fdhF or HTUR_RS11595 or HTUR_RS11600 or HTUR_RS25790 or fdhF or HTUR_RS20215 or fdhF or fdhF or MetaCyc_GH7B_4811_MONOMER or MetaCyc_GH7B_4184_MONOMER or MetaCyc_GH7B_4225_MONOMER or MetaCyc_GH7B_704_MONOMER or MetaCyc_GH7B_1062_MONOMER

26. (S)-malate:NAD+ oxidoreductase, EC 1.1.1.299, 1.1.1.37, 1.1.1.38
   H(+) + NADH(2-) + oxaloacetate ⇌ NAD(+) + (S)-malate  (intracellular)
   Genes: mdh

27. 3-Phospho-D-glycerate:NAD+ 2-oxidoreductase, EC 1.1.1.95
   H(+) + NADH(2-) + 3-phospho-hydroxypyruvate ⇌ 3-phospho-D-glycerate + NAD(+)  (intracellular)
   Genes: serA or MetaCyc_GH7B_77_MONOMER

28. D-Glycerate:NAD+ 2-oxidoreductase, EC 1.1.1.26, 1.1.1.29, 1.1.1.79, 1.1.1.81
   H(+) + NADH(2-) + 3-hydroxypyruvate ⇌ D-glycerate + NAD(+)  (intracellular)
   Genes: HTUR_RS11950

29. methanol:NAD+ oxidoreductase, EC 1.1.1.244
   H(+) + NADH(2-) + formaldehyde ⇌ methanol + NAD(+)  (intracellular)
   Genes: katG or HTUR_RS08435

30. Methanol:oxygen oxidereductase, EC 1.1.3.13
   hydrogen peroxide + formaldehyde ⇌ methanol + dioxygen  (intracellular)
   Genes: katG or HTUR_RS08435

31. methanol:ferricytochrome-c oxidoreductase, EC 1.1.2.7
   2 H(+) + 2 ferrocytochrome c + formaldehyde ⇌ methanol + 2 ferricytochrome c  (intracellular)
   Genes: katG or HTUR_RS08435

32. (2R)-O-phospho-3-sulfolactate sulfo-lyase, EC 4.4.1.19
   (2R)-2-O-phosphonato-3-sulfonatolactate(4-) ⇌ phosphoenolpyruvate + HSO(3)(-)  (intracellular)
   Genes: MetaCyc_GH7B_2038_MONOMER

33. (2S)-lactyl-2-diphospho-5'-guanosine:7,8-didemethyl-8-hydroxy-5-deazariboflavin lactylphosphotransferase, EC 2.7.8.28
   H(+) + GMP(3-) + F420-0(2-) ⇌ 7,8-didemethyl-8-hydroxy-5-deazariboflavin + L-lactyl-2-diphospho-5'-guanosine  (intracellular)
   Genes: cofD or MetaCyc_GH7B_1929_MONOMER

34. 4-hydroxyphenylpyruvate:5-amino-6-(D-ribitylamino)uracil 4-hydroxybenzyltransferase, EC 2.5.1.77
   3 H(+) + NH4(+) + 7,8-didemethyl-8-hydroxy-5-deazariboflavin + oxalate(2-) + 2 5'-deoxyadenosine + 2 L-methionine zwitterion ⇌ H(+) + 3-(4-hydroxyphenyl)pyruvate + 2 S-adenosyl-L-methionine + H2O + 5-amino-6-(D-ribitylamino)uracil  (intracellular)
   Genes: cofG or MetaCyc_GH7B_661_MONOMER

35. GTP:2-phospho-L-lactate guanylyltransferase, EC 2.7.7.68
   H(+) + (2S)-2-phospholactate + GTP ⇌ diphosphate(3-) + L-lactyl-2-diphospho-5'-guanosine  (intracellular)
   Genes: cofC or MetaCyc_GH7B_659_MONOMER

36. Acetate:CoA ligase (AMP-forming), EC 6.2.1.1
   diphosphate(3-) + AMP + acetyl-CoA(4-) ⇌ CoA + acetate + ATP  (intracellular)
   Genes: HTUR_RS00050 or acs or acs or acs or HTUR_RS06515 or HTUR_RS09580 or HTUR_RS21370 or MetaCyc_GH7B_998_MONOMER or MetaCyc_GH7B_1000_MONOMER or MetaCyc_GH7B_1124_MONOMER

37. 3-Phosphoserine:2-oxoglutarate aminotransferase, EC 2.6.1.52
   2-oxoglutarate + O-phospho-L-serine ⇌ 3-phospho-hydroxypyruvate + L-glutamate  (intracellular)

38. S-(hydroxymethyl)glutathione synthase, EC 4.4.1.22
   formaldehyde + glutathione ⇌ S-(hydroxymethyl)glutathione(1-)  (intracellular)

Subsystem: Methane metabolism